Peptidoglycan biosynthesis in Staphylococcus aureus LAC
Subsystem of 867914.5 (emmamglass/PATHGENN), a genome-scale metabolic model of Staphylococcus aureus LAC. It holds 9 reactions and 10 genes.
The model file names no subsystems; reactions are grouped by the subsystem or pathway that their identifiers have in BiGG, VMH, KEGG or MetaCyc, so a group may be only a fragment of its pathway.
Identifiers like sau:SA0876 are KEGG genes, often of other species, which seem to stand in for this genome's matching genes.

1. Udp-N-Acetylmuramoyl-L-Alanyl-D-Glutamate:L-Lysine Gamma-Ligase (Adp-Forming) (rxn02009_c), EC 6.3.2.7
   UDP-N-acetylmuramoyl-L-alanyl-D-glutamate + ATP + L-Lysine → UDP-N-acetylmuramoyl-L-alanyl-D-glutamyl-L-lysine + ADP + Phosphate + H+  (cytosol)
   Genes: sau:SA0876

2. Udp-N-Acetylmuramoyl-L-Alanyl-D-Glutamyl-L-Lysine:Alanyl-D-Alanine Ligase (Adp-Forming) (rxn03140_c), EC 6.3.2.10
   UDP-N-acetylmuramoyl-L-alanyl-D-glutamyl-L-lysine + ATP + Ala-Ala ⇌ UDP-N-acetylmuramoyl-L-alanyl-D-glutamyl-L-lysyl-D-alanyl-D-alanine + ADP + Phosphate + H+  (cytosol)
   Genes: sax:USA300HOU_2077 or slac:SKTS_14590 or halk:CUU95_12670 or hmo:HM1_1592

3. Undecaprenyl-diphosphate phosphohydrolase (rxn03901_c), EC 3.6.1.27
   Bactoprenyl diphosphate + H2O → Phosphate + 2 H+ + Undecaprenylphosphate  (cytosol)
   Genes: sax:USA300HOU_0706 or sac:SACOL1452 or marr:BKP56_04520

4. Udpmurac(Oyl-L-Ala-D-Gamma-Glu-L-Lys-D-Ala-D-Ala):Undecaprenyl-Phosphate Phospho-N-Acetylmuramoyl-Pentapeptide-Transferase (rxn03903_c), EC 2.7.8.13
   UDPMurAc(oyl-L-Ala-D-gamma-Glu-L-Lys-D-Ala-D-Ala) + Undecaprenylphosphate ⇌ MurAc(oyl-L-Ala-D-gamma-Glu-L-Lys-D-Ala-D-Ala)-diphospho- undecaprenol + UMP  (cytosol)
   Genes: sau:SA1025

5. Udp-N-Acetylmuramoyl-L-Alanyl-Gamma-D-Glutamyl-Meso-2,6-Diaminopimeloyl-D-Alanyl-D-Alanine:Undecaprenyl-Phosphate Phospho-N-Acetylmuramoyl-Pentapeptide-Transferase (rxn03904_c), EC 2.7.8.13
   Undecaprenylphosphate + UDP-N-acetylmuramoyl-L-alanyl-D-glutamyl-6-carboxy-L-lysyl-D-alanyl- D-alanine ⇌ Undecaprenyl-diphospho-N-acetylmuramoyl-L-alanyl-D-glutamyl-meso-2-6-diaminopimeloyl-D-alanyl-D-alanine + UMP  (cytosol)
   Genes: sau:SA1025

6. Udp-N-Acetyl-D-Glucosamine:Undecaprenyl-Diphospho-N-Acetylmuramoyl-L-Alanyl-Gamma-D-Glutamyl-Meso-2,6-Diaminopimeloyl-D-Alanyl-D-Alanine 4-Beta-N-Acetylglucosaminlytransferase (rxn03408_c), EC 2.4.1.227
   Undecaprenyl-diphospho-N-acetylmuramoyl-L-alanyl-D-glutamyl-meso-2-6-diaminopimeloyl-D-alanyl-D-alanine + UDP-N-acetylglucosamine ⇌ Undecaprenyl-diphospho-N-acetylmuramoyl--N-acetylglucosamine-L-ala-D-glu-meso-2-6-diaminopimeloyl-D-ala-D-ala + UDP  (cytosol)
   Genes: sax:USA300HOU_1355

7. Udp-N-Acetyl-D-Glucosamine:N-Acetyl-Alpha-D-Muramyl(Oyl-L-Ala-Gamma-D-Glu-L-Lys-D-Ala-D-Ala)-Diphosphoundecaprenol 4-Beta-N-Acetylglucosaminlytransferase (rxn03933_c), EC 2.4.1.227
   UDP-N-acetylglucosamine + MurAc(oyl-L-Ala-D-gamma-Glu-L-Lys-D-Ala-D-Ala)-diphospho- undecaprenol ⇌ Undecaprenyl-diphospho-N-acetylmuramoyl-(N-acetylglucosamine)-L-alanyl-gamma-D-glutamyl-L-lysyl-D-alanyl-D-alanine + UDP  (cytosol)
   Genes: sax:USA300HOU_1355

8. UDP-N-acetylmuramoyl-L-alanyl-D-glutamate:L-lysine ligase (rxn02010_c), EC 6.3.2.7
   ATP + L-Lysine + UDP-N-acetylmuramoyl-L-alanyl-D-glutamate → UDP-N-acetylmuramoyl-L-alanyl-gamma-D-glutamyl-L-lysine + ADP + Phosphate + H+  (cytosol)

9. UDP-N-acetylmuramoyl-L-alanyl-D-glutamyl-L-lysine:alanyl-D-alanine (rxn03141_c), EC 6.3.2.10
   UDP-N-acetylmuramoyl-L-alanyl-gamma-D-glutamyl-L-lysine + ATP + Ala-Ala → UDPMurAc(oyl-L-Ala-D-gamma-Glu-L-Lys-D-Ala-D-Ala) + ADP + Phosphate + H+  (cytosol)